Transport in Limosilactobacillus reuteri
Subsystem of Lreu_LR7 (Lactobacillus_reuteri_MM41A_GEM), a genome-scale metabolic model of Limosilactobacillus reuteri. It holds 109 reactions and 206 genes.
The model file names no subsystems; reactions are grouped by the subsystem or pathway that their identifiers have in BiGG, VMH, KEGG or MetaCyc, so a group may be only a fragment of its pathway.

- 2 hydroxy 3 methyl butanoate [cytosol] + H+ [cytosol] → 2 hydroxy 3 methyl butanoate [extracellular space] + H+ [extracellular space]. 2 hydroxy 3 methylbutanoate transport, no gene assigned.
- 2 hydroxy 3 methyl pentanoate [cytosol] + H+ [cytosol] → 2 hydroxy 3 methyl pentanoate [extracellular space] + H+ [extracellular space]. 2 hydroxy 3 methylpentanoate transport, no gene assigned.
- L 2 hydroxyisocaproate [cytosol] + H+ [cytosol] ⇌ L 2 hydroxyisocaproate [extracellular space] + H+ [extracellular space]. L 2 hydroxycaproate transport, no gene assigned.
- 3 methylbutanal [cytosol] ⇌ 3 methylbutanal [extracellular space]. 3 methylbutanal transport, no gene assigned.
- 3 methylbutanoic acid [cytosol] + H+ [cytosol] ⇌ 3 methylbutanoic acid [extracellular space] + H+ [extracellular space]. 3 methylbutanoic acid transport H symport, no gene assigned.
- N Acetyl D galactosamine [extracellular space] + Phosphoenolpyruvate [cytosol] → N Acetyl D galactosamine 6 phosphate C8H16NO9P [cytosol] + Pyruvate [cytosol]. N acetylgalactosamine PTS, encoded by (DKZ33_07015 and DKZ33_07010) or ((lp_2647_missing and lp_2648_missing and lp_2649_missing and lp_2650_missing) and DKZ33_07015 and DKZ33_01110).
- N-Acetyl-D-glucosamine [extracellular space] + Phosphoenolpyruvate [cytosol] → N-Acetyl-D-glucosamine 6-phosphate [cytosol] + Pyruvate [cytosol]. N-Acetyl-D-glucosamine transport via PEP:Pyr PTS, encoded by ((DKZ33_07015 and DKZ33_07010) or (DKZ33_07015 and DKZ33_07010)) or ((lp_2531_missing and DKZ33_07015 and DKZ33_01110) or (lp_2969_missing and DKZ33_07015 and DKZ33_01110)).
- R Acetoin [extracellular space] ⇌ R Acetoin [cytosol]. R acetoin diffusion, no gene assigned.
- 2 Aminoethyl phosphonate [extracellular space] + ATP [cytosol] + H2O [cytosol] → 2 Aminoethyl phosphonate [cytosol] + ADP [cytosol] + H+ [cytosol] + Phosphate [cytosol]. 2 Aminoethyl phosphonate AEP transport via ABC system, encoded by (LLMG_RS01620_missing and LLMG_RS01625_missing and LLMG_RS01635_missing) or (LLMG_RS01620_missing and LLMG_RS01625_missing and LLMG_RS01630_missing).
- Acetyl-CoA [cytosol] + H2O [cytosol] + 2,3,4,5-Tetrahydrodipicolinate [cytosol] ⇌ N Acetyl L 2 amino 6 oxopimelate [default] + CoA [cytosol]. apolipoprotein N acyl transferase, encoded by DKZ33_00295.
- L-Arabinose [default] + H+ [extracellular space] ⇌ L-Arabinose [cytosol] + H+ [cytosol]. L-arabinose transport via proton symport, encoded by DKZ33_10180.
- L-Asparagine [extracellular space] + H+ [extracellular space] → L-Asparagine [cytosol] + H+ [cytosol]. L asparagine reversible transport via proton symport, no gene assigned.
- L-Aspartate [extracellular space] + H+ [extracellular space] → L-Aspartate [cytosol] + H+ [cytosol]. L aspartate reversible transport via proton symport, no gene assigned.
- ADP [cytosol] + 3 H+ [extracellular space] + Phosphate [cytosol] ⇌ ATP [cytosol] + H2O [cytosol] + 2 H+ [cytosol]. ATP synthase three protons for one ATP, encoded by ((DKZ33_01090 and LLMG_RS09750_missing and DKZ33_01065 and LLMG_RS09730_missing and DKZ33_01060 and DKZ33_01070 and LLMG_RS09755_missing and LLMG_RS09765_missing) or (lp_2363_missing and DKZ33_01060 and DKZ33_01065 and DKZ33_01070 and DKZ33_01075 and lp_2368_missing and lp_2369_missing and DKZ33_01090)) or (DKZ33_01055 or DKZ33_01070 or DKZ33_01075 or DKZ33_01080 or LAR_RS02470_missing or DKZ33_01090 or DKZ33_01065 or DKZ33_01060).
- (R,R)-2,3-Butanediol [cytosol] ⇌ R R 2 3 Butanediol [extracellular space]. R R  butanediol transport, no gene assigned.
- Benzaldehyde [cytosol] ⇌ Benzaldehyde [extracellular space]. Benzaldehyde transport, no gene assigned.
- Methanethiol [extracellular space] ⇌ Methanethiol [cytosol]. Methanethiol diffusion, no gene assigned.
- ATP [cytosol] + Choline [extracellular space] + H2O [cytosol] → ADP [cytosol] + Choline [cytosol] + H+ [cytosol] + Phosphate [cytosol]. Choline transport via ABC system, encoded by ((lp_0367_missing and lp_0368_missing) or (DKZ33_05205 and DKZ33_05210 and lp_1609_missing and lp_1610_missing)) or (DKZ33_05200 or DKZ33_05205 or DKZ33_05210).
- Choline [extracellular space] + H+ [extracellular space] ⇌ Choline [cytosol] + H+ [cytosol]. choline transport in/out via proton symport, encoded by DKZ33_05215.
- Citrate [cytosol] + H+ [extracellular space] → Citrate [extracellular space] + H+ [cytosol]. Citrate transport out via proton antiport, no gene assigned. Closed in the default model.
- Co2+ [cytosol] ⇌ Co2+ [extracellular space]. cobalt transport in/out via permease (no H+), encoded by DKZ33_09970.
- ATP [cytosol] + D-Cysteine [extracellular space] + H2O [cytosol] → ADP [cytosol] + D-Cysteine [cytosol] + H+ [cytosol] + Phosphate [cytosol]. D-cysteine transport via ABC system, encoded by DKZ33_04050 and DKZ33_04055 and DKZ33_04045.
- ATP [cytosol] + L-Cysteine [extracellular space] + H2O [cytosol] → ADP [cytosol] + L-Cysteine [cytosol] + H+ [cytosol] + Phosphate [cytosol]. L-cysteine transport via ABC system (EC 3.6.3.21), encoded by DKZ33_04050 and DKZ33_04055 and DKZ33_04045.
- MPT synthase small subunit MoaD [default] + ATP [cytosol] + L-Cysteine [cytosol] + H2O [cytosol] → MPT synthase sulfurylated small subunit MoaD SH [default] + AMP [cytosol] + Diphosphate [cytosol] + L-Serine [cytosol]. MoaDcysteine sulfur transferase, encoded by ((lp_1479_missing and DKZ33_04240 and (DKZ33_02810 and DKZ33_02815)) or ((DKZ33_00360 and DKZ33_00365) and lp_1479_missing and DKZ33_04240)) or (DKZ33_02815 or DKZ33_00365 or DKZ33_04705 or DKZ33_02810).
- H+ [extracellular space] + L-Serine [extracellular space] ⇌ H+ [cytosol] + L-Serine [cytosol]. L serine reversible transport via proton symport, no gene assigned.
- H+ [extracellular space] + L-Serine [cytosol] → H+ [cytosol] + L-Serine [extracellular space]. L-serine transport out via proton antiport, encoded by DKZ33_08945 or DKZ33_04785 or DKZ33_08940.
- D-Alanine [extracellular space] + H+ [extracellular space] ⇌ D-Alanine [cytosol] + H+ [cytosol]. D-alanine transport via proton symport, encoded by DKZ33_05865 or LLMG_RS01930_missing.
- D-Alanine [cytosol] + ATP [cytosol] + D-Lactate [cytosol] ⇌ ADP [cytosol] + D Alanyl D lactate [default] + Phosphate [cytosol]. D alanine D lactate ligase reversible, encoded by DKZ33_01015.
- teichoic acid containing ribitol P [default] + 25 D-Alanine [cytosol] + 25 ATP [cytosol] → ribitol teichoic acid n25 with D Ala substitutions [default] + 25 ADP [cytosol] + 25 Phosphate [cytosol]. D Alanine ribitol teichoic acid ligase, encoded by (DKZ33_07450 and DKZ33_07445 and lp_2017_missing and DKZ33_07435) or (DKZ33_07450 and DKZ33_07445 and lp_1406_missing and DKZ33_07435).
- Dihydroxyacetone [default] ⇌ Dihydroxyacetone [cytosol]. Dihydroxyacetone transport via facilitated diffusion, encoded by DKZ33_01840.
- Diacetyl [cytosol] ⇌ Diacetyl [extracellular space]. Diacetyl diffusion, no gene assigned.
- Deoxyribose [default] + H+ [extracellular space] → Deoxyribose [cytosol] + H+ [cytosol]. deoxyribose transport in via proton symporter, encoded by DKZ33_03960.
- H+ [extracellular space] + D-Serine [extracellular space] ⇌ H+ [cytosol] + D-Serine [cytosol]. D-serine transport via proton symport, encoded by DKZ33_05865 or LLMG_RS01930_missing.
- ATP [cytosol] + Fe2+ [extracellular space] + H2O [cytosol] → ADP [cytosol] + Fe2+ [cytosol] + H+ [cytosol] + Phosphate [cytosol]. Iron (II) transport via ABC system, encoded by DKZ33_04685.
- ATP [cytosol] + Iron (Fe3+) [extracellular space] + H2O [cytosol] → ADP [cytosol] + Iron (Fe3+) [cytosol] + H+ [cytosol] + Phosphate [cytosol]. Iron (III) transport via ABC system (EC 3.6.3.30), encoded by DKZ33_07725 and LLMG_RS01785_missing and LLMG_RS01790_missing and LLMG_RS01800_missing.
- Folate [extracellular space] + H+ [extracellular space] ⇌ Folate [cytosol] + H+ [cytosol]. Folate transport via proton simport, no gene assigned.
- Formate [extracellular space] + H+ [extracellular space] ⇌ Formate [cytosol] + H+ [cytosol]. Formate transport in via proton symport, no gene assigned.
- D-Fructose [extracellular space] + Phosphoenolpyruvate [cytosol] → D-Fructose 1-phosphate [cytosol] + Pyruvate [cytosol]. D-fructose transport via PEP:Pyr PTS, encoded by ((DKZ33_07015 and LLMG_RS07900_missing and DKZ33_07010) or (DKZ33_07015 and (LLMG_RS03765_missing or LLMG_RS03760_missing or LLMG_RS03755_missing) and DKZ33_07010)) or (lp_2097_missing and DKZ33_07015 and DKZ33_01110).
- Galactitol [extracellular space] + Phosphoenolpyruvate [cytosol] → Galactitol 1-phosphate [cytosol] + Pyruvate [cytosol]. Galactitol transport via PEP:Pyr PTS, encoded by (DKZ33_07015 and DKZ33_07010) or (((lp_3599_missing and lp_3600_missing and lp_3601_missing) or (lp_3546_missing and lp_3547_missing and lp_3548_missing)) and DKZ33_07015 and DKZ33_01110).
- D-Galactose [extracellular space] + H+ [extracellular space] → D-Galactose [cytosol] + H+ [cytosol]. D galactose transport in via proton symport, encoded by DKZ33_06370 or DKZ33_07575.
- D Gluconate [extracellular space] + H+ [extracellular space] ⇌ D Gluconate [cytosol] + H+ [cytosol]. D gluconate transport via proton symport, encoded by LLMG_RS12395_missing.
- D-Glucose [extracellular space] + Phosphoenolpyruvate [cytosol] → D-Glucose 6-phosphate [cytosol] + Pyruvate [cytosol]. D-glucose transport via PEP:Pyr PTS, encoded by (DKZ33_07015 and (LLMG_RS03765_missing or LLMG_RS03760_missing or LLMG_RS03755_missing) and DKZ33_07010) or ((lp_2531_missing and DKZ33_07015 and DKZ33_01110) or ((lp_3520_missing and lp_3522_missing) and DKZ33_07015 and DKZ33_01110)).
- D-Glucose [extracellular space] + H+ [extracellular space] → D-Glucose [cytosol] + H+ [cytosol]. D-glucose transport in via proton symport, encoded by DKZ33_03960 or LAR_RS00165_missing or DKZ33_10745.
- ATP [cytosol] + L-Glutamine [extracellular space] + H2O [cytosol] → ADP [cytosol] + L-Glutamine [cytosol] + H+ [cytosol] + Phosphate [cytosol]. L-glutamine transport via ABC system (EC 3.6.3.21), encoded by ((DKZ33_01815 and DKZ33_01810) or (DKZ33_06585 and DKZ33_06580 and DKZ33_06575) or (lp_2110_missing and DKZ33_09160) or (DKZ33_04475 and DKZ33_04470 and DKZ33_04465 and DKZ33_04460)) or (DKZ33_04460 or DKZ33_01815 or DKZ33_01810 or LAR_RS03930_missing or DKZ33_04470 or DKZ33_04465).
- 0.01 Lipoteichoic acid n16 Lactis specific [cytosol] + 25 UDPglucose [cytosol] → 0.01 Lipoteichoic acid n25 with glucose residues LRE specific [default] + 25 H+ [cytosol] + 25 UDP [cytosol]. Glucose lipoteichoic acid ligase, encoded by lp_2498_missing or DKZ33_04840 or DKZ33_04845 or lp_1312_missing or lp_1311_missing or lp_1299_missing.
- ATP [cytosol] + L-Glutamate [extracellular space] + H2O [cytosol] → ADP [cytosol] + L-Glutamate [cytosol] + H+ [cytosol] + Phosphate [cytosol]. L-glutamate transport via ABC system (EC 3.6.3.21), encoded by LLMG_RS09920_missing and LLMG_RS09915_missing.
- L-Glutamate [extracellular space] + H+ [extracellular space] → L-Glutamate [cytosol] + H+ [cytosol]. L glutamate transport in via proton symport, encoded by DKZ33_06455.
- ATP [cytosol] + Glycine betaine [extracellular space] + H2O [cytosol] → ADP [cytosol] + Glycine betaine [cytosol] + H+ [cytosol] + Phosphate [cytosol]. Glycine betaine transport via ABC system, encoded by (((DKZ33_05210 and DKZ33_05205) or (LLMG_RS05325_missing and LLMG_RS05330_missing)) or ((lp_0367_missing and lp_0368_missing) or (DKZ33_05205 and DKZ33_05210 and lp_1609_missing and lp_1610_missing))) or (DKZ33_05200 or DKZ33_05205 or DKZ33_05210).
- Glycine betaine [extracellular space] + H+ [extracellular space] ⇌ Glycine betaine [cytosol] + H+ [cytosol]. betaine (glycine betaine) transport in/out via proton symport, encoded by DKZ33_05215.
- Glycerol 3-phosphate [extracellular space] + Phosphate [cytosol] → Glycerol 3-phosphate [cytosol] + Phosphate [extracellular space]. Glycerol-3-phosphate : phosphate antiporter, encoded by DKZ33_10090.
- teichoic acid containing ribitol P [default] + 25 UDPglucose [cytosol] → ribitol teichoic acid n25 with glucose substitutions [default] + 25 H+ [cytosol] + 25 UDP [cytosol]. Glucose ribitol teichoic acid ligase, encoded by lp_1372_missing or DKZ33_09830 or lp_2989_missing.
- Hydrogen sulfide [cytosol] ⇌ Hydrogen sulfide [extracellular space]. H2s transport (diffusion), no gene assigned.
- ATP [cytosol] + H2O [cytosol] + L-Histidine [extracellular space] → ADP [cytosol] + H+ [cytosol] + L-Histidine [cytosol] + Phosphate [cytosol]. L-histidine transport via ABC system (EC 3.6.3.21), encoded by DKZ33_06575 or DKZ33_06580 or DKZ33_04320.
- H+ [extracellular space] + L-Histidine [extracellular space] → H+ [cytosol] + L-Histidine [cytosol]. L histidine reversible transport via proton symport, no gene assigned.
- 4-Amino-5-hydroxymethyl-2-methylpyrimidine [extracellular space] + ATP [cytosol] + H2O [cytosol] → 4-Amino-5-hydroxymethyl-2-methylpyrimidine [cytosol] + ADP [cytosol] + H+ [cytosol] + Phosphate [cytosol]. Hydroxymethylpyrimidine ABC transporter, encoded by DKZ33_08275 and DKZ33_08270.
- H+ [extracellular space] + L-Isoleucine [extracellular space] ⇌ H+ [cytosol] + L-Isoleucine [cytosol]. L isoleucine reversible transport via proton symport, encoded by (DKZ33_00875 or lp_0399_missing or lp_2213_missing or DKZ33_02055) or (DKZ33_08655 or (DKZ33_02055 or DKZ33_00880 or DKZ33_00875)).
- H+ [extracellular space] + Inosine [extracellular space] ⇌ H+ [cytosol] + Inosine [cytosol]. Inosine transport in via proton symport, no gene assigned.
- ATP [cytosol] + H2O [cytosol] + K+ [extracellular space] → ADP [cytosol] + H+ [cytosol] + K+ [cytosol] + Phosphate [cytosol]. potassium transport via ABC system (EC 3.6.3.10, 3.6.3.12), encoded by DKZ33_07200 or DKZ33_07195.
- H+ [extracellular space] + L-Leucine [extracellular space] → H+ [cytosol] + L-Leucine [cytosol]. L-leucine transport in via proton symport, encoded by DKZ33_08655.
- H+ [extracellular space] + L-Leucine [extracellular space] ⇌ H+ [cytosol] + L-Leucine [cytosol]. L leucine reversible transport via proton symport, encoded by (DKZ33_00875 or lp_0399_missing or lp_2213_missing or DKZ33_02055) or (DKZ33_02055 or DKZ33_00880 or DKZ33_00875).
- L-Lysine-tRNA (Lys) [cytosol] + 0.01 Phospatidylglycerol Lactis specific [cytosol] → 0.01 1 lysyl phosphatidyl glycerol LRE specific [default] + TRNA(Lys) [cytosol]. lysylphosphatidyl glycerol synthetase, encoded by DKZ33_09445.
- ATP [cytosol] + H2O [cytosol] + Maltose [default] → ADP [cytosol] + H+ [cytosol] + Maltose [cytosol] + Phosphate [cytosol]. Maltose transport via ABC system (EC 3.6.3.19), encoded by LLMG_RS03815_missing and LLMG_RS03810_missing and LLMG_RS03820_missing.
- H+ [extracellular space] + L-Malate [extracellular space] → H+ [cytosol] + L-Malate [cytosol]. L malate reversible transport via proton symport, encoded by LLMG_RS08245_missing.
- D-Mannose [extracellular space] + Phosphoenolpyruvate [cytosol] → D-Mannose 6-phosphate [cytosol] + Pyruvate [cytosol]. D-mannose transport via PEP:Pyr PTS, encoded by (DKZ33_07015 and (LLMG_RS03765_missing or LLMG_RS03760_missing or LLMG_RS03755_missing) and DKZ33_07010) or (((lp_0576_missing and lp_0577_missing and lp_0586_missing and lp_0587_missing) or (lp_0575_missing and lp_0576_missing and lp_0577_missing)) and DKZ33_07015 and DKZ33_01110).
- ATP [cytosol] + H2O [cytosol] + D-Methionine [extracellular space] → ADP [cytosol] + H+ [cytosol] + D-Methionine [cytosol] + Phosphate [cytosol]. D-methionine transport via ABC system, encoded by (DKZ33_05175 and DKZ33_05180 and DKZ33_05170) or (DKZ33_05175 and DKZ33_05180 and LLMG_RS01740_missing) or (DKZ33_05175 and DKZ33_05180 and LLMG_RS01730_missing) or (DKZ33_05175 and DKZ33_05180 and LLMG_RS01750_missing).
- ATP [cytosol] + H2O [cytosol] + L-Methionine [extracellular space] → ADP [cytosol] + H+ [cytosol] + L-Methionine [cytosol] + Phosphate [cytosol]. L-methionine transport via ABC system, encoded by (DKZ33_05175 and DKZ33_05180 and LLMG_RS01730_missing) or (DKZ33_05175 and DKZ33_05180 and LLMG_RS01740_missing) or (DKZ33_05175 and DKZ33_05180 and DKZ33_05170) or (DKZ33_05175 and DKZ33_05180 and LLMG_RS01750_missing).
- GTP [cytosol] + H+ [cytosol] + Molybdenum cofactor [cytosol] → moldybdopterin guanine dinucleotide [default] + H2O [cytosol] + Diphosphate [cytosol]. Molybdopterin guanine dinucleotide synthase, encoded by DKZ33_04260 and DKZ33_04255.
- Mg [cytosol] ⇌ Mg [extracellular space]. magnesium transport in/out via permease (no H+), encoded by DKZ33_09970.
- ATP [cytosol] + H2O [cytosol] + D-Mannitol [cytosol] → ADP [cytosol] + H+ [cytosol] + D-Mannitol [extracellular space] + Phosphate [cytosol]. Mannitol efflux via ABC system, encoded by DKZ33_08785 and DKZ33_08790.
- D-Mannitol [extracellular space] + Phosphoenolpyruvate [cytosol] → D-Mannitol 1-phosphate [cytosol] + Pyruvate [cytosol]. Mannitol transport via PEP:Pyr PTS, encoded by (DKZ33_07015 and LLMG_RS00140_missing and LLMG_RS00150_missing and DKZ33_07010) or (((lp_0230_missing and lp_0232_missing) and DKZ33_07015 and DKZ33_01110) or (DKZ33_07015 and DKZ33_01110)).
- ATP [cytosol] + H2O [cytosol] + Mn2+ [extracellular space] → ADP [cytosol] + H+ [cytosol] + Mn2+ [cytosol] + Phosphate [cytosol]. manganese transport via ABC system (EC 3.6.3.35), encoded by DKZ33_03310 and DKZ33_03300 and DKZ33_03305.
- H+ [extracellular space] + Mn2+ [extracellular space] ⇌ H+ [cytosol] + Mn2+ [cytosol]. manganese transport in/out via proton symport, encoded by DKZ33_04855 or DKZ33_08170.
- H+ [extracellular space] + Sodium [cytosol] ⇌ H+ [cytosol] + Sodium [extracellular space]. sodium transport in/out via proton antiport (one H+), encoded by DKZ33_08255 or DKZ33_03685.
- H+ [extracellular space] + Nitrite [default] → H+ [cytosol] + Nitrite [default]. nitrite transport out via proton antiport, encoded by DKZ33_07705.
- Undecaprenyl phosphate [cytosol] + UDP N acetylmuramoyl L alanyl D glutamyl meso 2 6 diaminopimeloyl D alanyl D lactate [default] → Undecaprenyl diphospho N acetylmuramoyl L alanyl D glutamyl meso 2 6 diaminopimeloyl D alanyl D lactate [default] + UMP [cytosol]. phospho N acetylmuramoyl pentapeptide transferase meso 2 6 diaminopimelate, encoded by DKZ33_00440.
- UDP-N-acetyl-D-glucosamine [cytosol] + Undecaprenyl diphospho N acetylmuramoyl L alanyl D glutamyl meso 2 6 diaminopimeloyl D alanyl D lactate [default] → H+ [cytosol] + Undecaprenyl diphospho N acetylmuramoyl N acetylglucosamine L alanyl D glutamyl meso 2 6 diaminopimeloyl D alanyl D lactate [default] + UDP [cytosol]. UDP N acetylglucosamine N acetylmuramyl pentapeptide pyrophosphoryl undecaprenol N acetylglucosamine transferase, encoded by DKZ33_00430.
- Undecaprenyl diphospho N acetylmuramoyl N acetylglucosamine L alanyl D glutamyl meso 2 6 diaminopimeloyl D alanyl D lactate [default] → peptidoglycan with D lac as C terminal residue to form pentadepsipeptide [default] + Undecaprenyl diphosphate [cytosol]. peptidoglycan glycosyltransferase, encoded by (DKZ33_04930 and DKZ33_01245 and DKZ33_00445) or (DKZ33_04930 and DKZ33_01245 and DKZ33_07500).
- Phenylethyl alcohol [cytosol] ⇌ Phenylethyl alcohol [extracellular space]. Phenylethylalcohol transport, no gene assigned.
- H+ [extracellular space] + L-Phenylalanine [extracellular space] ⇌ H+ [cytosol] + L-Phenylalanine [cytosol]. L phenylalanine reversible transport via proton symport, no gene assigned.
- ATP [cytosol] + H2O [cytosol] + Phosphate [extracellular space] → ADP [cytosol] + H+ [cytosol] + 2 Phosphate [cytosol]. Phosphate transport via ABC system (EC 3.6.3.27), encoded by (DKZ33_07250 and DKZ33_07240 and LLMG_RS09490_missing and DKZ33_07235 and DKZ33_07245 and LLMG_RS09515_missing) or (lp_0733_missing and DKZ33_07250 and DKZ33_07245 and DKZ33_07240 and DKZ33_07235 and lp_0750_missing and DKZ33_07230).
- ATP [cytosol] + H2O [cytosol] + Diphosphate [extracellular space] → ADP [cytosol] + H+ [cytosol] + Phosphate [cytosol] + Diphosphate [cytosol]. Diphosphate transport in via ABC system, encoded by DKZ33_07250 and DKZ33_07240 and LLMG_RS09490_missing and DKZ33_07235 and DKZ33_07245 and LLMG_RS09515_missing.
- Propane 1 3 diol [default] + NAD+ [cytosol] ⇌ 3_Hydroxypropanal [default] + H+ [cytosol] + NADH [cytosol]. 1 3 propanediol dehydrogenase, encoded by DKZ33_04105.
- 3_Hydroxypropanal [default] + CoA [cytosol] + NAD+ [cytosol] → 3-Hydroxypropionyl-CoA [cytosol] + H+ [cytosol] + NADH [cytosol]. aldehyde dehydrogenase, encoded by DKZ33_09510 or DKZ33_01925.
- ATP [cytosol] + H2O [cytosol] + Putrescine [extracellular space] → ADP [cytosol] + H+ [cytosol] + Phosphate [cytosol] + Putrescine [cytosol]. Putrescine transport via ABC system (EC 3.6.3.31), encoded by DKZ33_05925 and DKZ33_05935 and DKZ33_05930 and DKZ33_05920.
- GTP [cytosol] → Precursor Z in molybdenum cofactor biosynthesis [default] + Diphosphate [cytosol]. precursor Z synthase, encoded by lp_1480_missing and lp_1492_missing and DKZ33_04245.
- ATP [cytosol] + D-ribitol [default] → ADP [cytosol] + H+ [cytosol] + D Ribitol 5 phosphate [default]. L ribulokinase ribitol, encoded by DKZ33_05655.
- H+ [extracellular space] + Riboflavin [extracellular space] → H+ [cytosol] + Riboflavin [cytosol]. Riboflavin transport in via proton symport, no gene assigned.
- ATP [cytosol] + H2O [cytosol] + D-Ribose [extracellular space] → ADP [cytosol] + H+ [cytosol] + Phosphate [cytosol] + D-Ribose [cytosol]. Ribose transport via ABC system (EC 3.6.3.17), encoded by DKZ33_05435.
- H+ [extracellular space] + Sulfate [extracellular space] → H+ [cytosol] + Sulfate [cytosol]. Sulfate transport in via proton symport, encoded by LLMG_RS00350_missing.
- ATP [cytosol] + H2O [cytosol] + Spermidine [extracellular space] → ADP [cytosol] + H+ [cytosol] + Phosphate [cytosol] + Spermidine [cytosol]. Spermidine transport via ABC system (EC 3.6.3.31), encoded by DKZ33_05925 and DKZ33_05935 and DKZ33_05930 and DKZ33_05920.
- Phosphoenolpyruvate [cytosol] + Sucrose [extracellular space] → Pyruvate [cytosol] + Sucrose 6-phosphate [cytosol]. Sucrose transport via PEP:Pyr PTS, encoded by ((DKZ33_07015 and DKZ33_07010) or (DKZ33_07015 and LLMG_RS07195_missing and DKZ33_07010)) or (((lp_0185_missing or lp_3219_missing) and DKZ33_07015 and DKZ33_01110) or ((lp_3520_missing and lp_3522_missing) and DKZ33_07015 and DKZ33_01110)).
- ATP [cytosol] + H2O [cytosol] + Sulfate [extracellular space] → ADP [cytosol] + H+ [cytosol] + Phosphate [cytosol] + Sulfate [cytosol]. Sulfate transporter via ABC, encoded by DKZ33_01280.
- H+ [extracellular space] + Thymidine [default] → H+ [cytosol] + Thymidine [cytosol]. thymidine transport in via proton symport, encoded by DKZ33_01800.
- ATP [cytosol] + H2O [cytosol] + Thiamin [extracellular space] → ADP [cytosol] + H+ [cytosol] + Phosphate [cytosol] + Thiamin [cytosol]. Thiamine transport via ABC system, no gene assigned.
- Phosphoenolpyruvate [cytosol] + Trehalose [extracellular space] → Pyruvate [cytosol] + Alpha,alpha'-Trehalose 6-phosphate [cytosol]. Trehalose transport via PEP:Pyr PTS (EC 2.7.1.69), encoded by (DKZ33_07015 and LLMG_RS02305_missing and DKZ33_07010) or ((lp_0264_missing and lp_0265_missing) and DKZ33_07015 and DKZ33_01110).
- H+ [extracellular space] + L-Tryptophan [extracellular space] ⇌ H+ [cytosol] + L-Tryptophan [cytosol]. L tryptophan reversible transport via proton symport, no gene assigned.
- H+ [extracellular space] + L-Tyrosine [extracellular space] ⇌ H+ [cytosol] + L-Tyrosine [cytosol]. L-tyrosine transport in/out via proton symport, encoded by LAR_RS00865_missing or DKZ33_07950.
- H+ [extracellular space] + Uracil [extracellular space] → H+ [cytosol] + Uracil [cytosol]. Uracil transport in via proton symport, encoded by DKZ33_01095.
- H+ [extracellular space] + L-Valine [extracellular space] ⇌ H+ [cytosol] + L-Valine [cytosol]. L valine reversible transport via proton symport, encoded by DKZ33_02055 or DKZ33_00880 or DKZ33_00875.
- H+ [extracellular space] + Xanthine [extracellular space] → H+ [cytosol] + Xanthine [cytosol]. Xanthine transport in via proton symport, encoded by DKZ33_09505.
- ATP [cytosol] + H2O [cytosol] + Zinc [extracellular space] → ADP [cytosol] + H+ [cytosol] + Phosphate [cytosol] + Zinc [cytosol]. Zinc transport via ABC system (EC 3.6.3.5), encoded by DKZ33_03305 and LLMG_RS12025_missing and LLMG_RS12035_missing.
- L-Arginine [extracellular space] + L Ornithine [cytosol] ⇌ L-Arginine [cytosol] + L Ornithine [extracellular space]. Arginineornithine antiporter, encoded by (LLMG_RS11565_missing or DKZ33_04360) or (DKZ33_01160 or DKZ33_04900 or DKZ33_01165 or DKZ33_10310 or DKZ33_04360).
- H+ [extracellular space] + L Ornithine [extracellular space] → H+ [cytosol] + L Ornithine [cytosol]. ornithine transport in via proton symport, encoded by DKZ33_01160.
- ATP [cytosol] + Cu2+ [extracellular space] + H2O [cytosol] → ADP [cytosol] + Copper [cytosol] + H+ [cytosol] + Phosphate [cytosol]. Copper transport via ABC system (EC 3.6.3.4), encoded by DKZ33_03015 and DKZ33_03020.
- ATP [cytosol] + Copper [cytosol] + H2O [cytosol] → ADP [cytosol] + Cu2+ [extracellular space] + H+ [cytosol] + Phosphate [cytosol]. Copper export via ATPase (EC 3.6.3.-, 3.6.3.4), encoded by DKZ33_03010.
- ATP [cytosol] + H2O [cytosol] + L-Proline [extracellular space] → ADP [cytosol] + H+ [cytosol] + Phosphate [cytosol] + L-Proline [cytosol]. L-proline transport via ABC system, encoded by LLMG_RS05325_missing and LLMG_RS05330_missing.
- H+ [extracellular space] + L-Proline [cytosol] → H+ [cytosol] + L-Proline [extracellular space]. L proline transport out via proton antiport, no gene assigned.
- H+ [extracellular space] + L-Threonine [extracellular space] ⇌ H+ [cytosol] + L-Threonine [cytosol]. L threonine reversible transport via proton symport, no gene assigned.
- H+ [extracellular space] + L-Threonine [cytosol] → H+ [cytosol] + L-Threonine [extracellular space]. L-threonine transport out via proton antiport, encoded by DKZ33_08945 or DKZ33_04785 or DKZ33_08940.